Anaplerotic Reactions in an organism or community that the file does not name
Subsystem of ZS_bin_12_pep (JianfengLiu1/Biohydrogen_GEMs_iMeta), a genome-scale metabolic model of an organism or community that the file does not name. It holds 4 reactions and 3 genes.
The model file names no subsystems; reactions are grouped by the subsystem or pathway that their identifiers have in BiGG, VMH, KEGG or MetaCyc, so a group may be only a fragment of its pathway.

1. Malic enzyme (NADP) (ME2), EC 1.1.1.40
   L-Malate + NADP+ => CO2 + NADPH + Pyruvate  (cytosol)
   Genes: ZS_bin_12_GM001288

2. Inorganic diphosphatase (PPA), EC 3.6.1.1
   H2O + Diphosphate => H+ + 2 Phosphate  (cytosol)
   Genes: ZS_bin_12_GM001540

3. Inorganic triphosphatase (PPA2), EC 3.6.1.25
   H2O + Inorganic triphosphate => H+ + Phosphate + Diphosphate  (cytosol)
   Genes: ZS_bin_12_GM001540

4. Phosphoenolpyruvate carboxykinase (PPCK), EC 4.1.1.49
   ATP + Oxaloacetate => ADP + CO2 + Phosphoenolpyruvate  (cytosol)
   Genes: ZS_bin_12_GM001442